One subsystem of 2702.473 (emmamglass/bacterialvaginosis_interactions), a genome-scale metabolic model of Gardnerella vaginalis: 9 reactions and 6 genes.
The model file names no subsystems; reactions are grouped by the subsystem or pathway that their identifiers have in BiGG, VMH, KEGG or MetaCyc, so a group may be only a fragment of its pathway.
The model names genes by KEGG entries, such as mtho:MOTHE_c13140. These are probably homologs, not this organism's own genes.

1. (E)-4-hydroxy-3-methylbut-2-en-1-yl diphosphate reductase, EC 1.17.1.2
   1-Hydroxy-2-methyl-2-butenyl 4-diphosphate + NADH + H+ => H2O + NAD + DMAPP  (cytosol)
   Genes: mtho:MOTHE_c13140

2. Isopentenylpyrophosphate Isomerase, EC 5.3.3.2
   Isopentenyldiphosphate <=> DMAPP  (cytosol)
   Genes: gva:HMPREF0424_0314

3. (2E,6E)-farnesyl diphosphate synthetase, EC 2.5.1.1
   Isopentenyldiphosphate + DMAPP => PPi + H+ + Geranyldiphosphate  (cytosol)
   Genes: gva:HMPREF0424_0690

4. (2E,6E)-farnesyl diphosphate synthase, EC 2.5.1.10
   Geranyldiphosphate + Isopentenyldiphosphate => Farnesyldiphosphate + PPi + H+  (cytosol)
   Genes: gva:HMPREF0424_0690

5. Trans,Trans-Farnesyl-Diphosphate:Isopentenyl-Diphosphate Farnesyltranstransferase, EC 2.5.1.29
   Isopentenyldiphosphate + Farnesyldiphosphate => Geranylgeranyl diphosphate + PPi + H+  (cytosol)
   Genes: gva:HMPREF0424_0690

6. (E)-4-hydroxy-3-methylbut-2-en-1-yl diphosphate reductase, EC 1.17.1.2
   NADPH + H+ + 1-Hydroxy-2-methyl-2-butenyl 4-diphosphate => H2O + NADP + Isopentenyldiphosphate  (cytosol)
   Genes: mtho:MOTHE_c13140

7. Di-Trans,Poly-Cis-Decaprenyl-Diphosphate:Isopentenyl-Diphosphate, EC 2.5.1.31
   trans,trans,cis-Geranylgeranyl diphosphate + 7 Isopentenyldiphosphate => Bactoprenyl diphosphate + 7 PPi + 7 H+  (cytosol)
   Genes: gva:HMPREF0424_0451

8. Hydroxymethylglutaryl-Coa Reductase, EC 1.1.1.88
   Mevalonic acid + 2 NAD + CoA <=> HMG-CoA + 2 NADH + 2 H+  (cytosol)
   Genes: gva:HMPREF0424_0360

9. Atp:(R)-5-Diphosphomevalonate Carboxy-Lyase (Adding Atp; Isopentenyl-Diphosphate-Forming), EC 4.1.1.33
   5-diphosphomevalonate + ATP => Isopentenyldiphosphate + ADP + Phosphate + CO2  (cytosol)
   Genes: gva:HMPREF0424_0313

Subsystem: Terpenoid backbone biosynthesis